One subsystem of Achromobacter xylosoxidans GCA_001299155.1 (cristalzucsd/Achromobacter_xylosoxidans), a genome-scale metabolic model of Achromobacter xylosoxidans: 92 reactions and 38 genes.
The model file names no subsystems; reactions are grouped by the subsystem or pathway that their identifiers have in BiGG, VMH, KEGG or MetaCyc, so a group may be only a fragment of its pathway.

1. Meso-2,6-Diaminoheptanedioate transport via diffusion (extracellular to periplasm)
   Meso-2,6-Diaminoheptanedioate [extracellular] <-> Meso-2,6-Diaminoheptanedioate [periplasm]
   Genes: G_CUJ21455__46__1 [CUJ21455.1]
   MetaNetX MNXR94741

2. Acetate transport via diffusion (extracellular to periplasm)
   Acetate [extracellular] <-> Acetate [periplasm]
   Genes: G_CUI60638__46__1 [CUI60638.1]
   Rhea 27817, 27814; MetaNetX MNXR95431

3. L-glutamate transport via diffusion (extracellular to periplasm)
   L-Glutamate [extracellular] <-> L-Glutamate [periplasm]
   MetaNetX MNXR100301

4. Glycine transport via diffusion (extracellular to periplasm)
   Glycine [extracellular] <-> Glycine [periplasm]
   MetaNetX MNXR100371

5. Glycerol transport via diffusion (extracellular to periplasm)
   Glycerol [extracellular] <-> Glycerol [periplasm]
   Rhea 29676, 29678; MetaNetX MNXR100343

6. Proton transport via diffusion (extracellular to periplasm)
   H+ [extracellular] <-> H+ [periplasm]
   Rhea 34980, 34981; MetaNetX MNXR100765

7. H2O transport via diffusion (extracellular to periplasm)
   H2O [extracellular] <-> H2O [periplasm]
   Rhea 29668, 29669; MetaNetX MNXR98641

8. D-galactonate transport via diffusion (extracellular to periplasm)
   D-Galactonate [extracellular] <-> D-Galactonate [periplasm]
   Genes: G_CUI53995__46__1 [CUI53995.1] or G_CUI36917__46__1 [CUI36917.1] or G_CUJ42022__46__1 [CUJ42022.1] or G_CUJ61216__46__1 [CUJ61216.1]
   MetaNetX MNXR99961

9. D-glucosamine transport via diffusion (extracellular to periplasm)
   D-Glucosamine [extracellular] <-> D-Glucosamine [periplasm]
   MetaNetX MNXR100035

10. Gamma-butyrobetaine transport via diffusion (extracellular to periplasm)
   Gamma-butyrobetaine [extracellular] <-> Gamma-butyrobetaine [periplasm]
   Genes: G_CUI61554__46__1 [CUI61554.1]
   Rhea 32838, 32837; MetaNetX MNXR100053

11. L-lactate transport via diffusion (extracellular to periplasm)
   L-Lactate [extracellular] <-> L-Lactate [periplasm]
   Rhea 34989, 34988; MetaNetX MNXR100999

12. L-histidine transport via diffusion (extracellular to periplasm)
   L-Histidine [extracellular] <-> L-Histidine [periplasm]
   Genes: G_CUJ56292__46__1 [CUJ56292.1]
   MetaNetX MNXR100649

13. Hexanoate transport via diffusion (extracellular to periplasm)
   Hexanoate (n-C6:0) [extracellular] <-> Hexanoate (n-C6:0) [periplasm]
   MetaNetX MNXR100750

14. Hypoxanthine transport via diffusion (extracellular to periplasm)
   Hypoxanthine [extracellular] <-> Hypoxanthine [periplasm]
   MetaNetX MNXR100749

15. L-isoleucine transport via diffusion (extracellular to periplasm)
   L-Isoleucine [extracellular] <-> L-Isoleucine [periplasm]
   MetaNetX MNXR100824

16. Inositol transport via diffusion (extracellular to periplasm)
   Myo-Inositol [extracellular] <-> Myo-Inositol [periplasm]
   Genes: G_CUJ56345__46__1 [CUJ56345.1]
   Rhea 32867, 32869; MetaNetX MNXR100848

17. Potassium transport via diffusion (extracellular to periplasm)
   Potassium [extracellular] <-> Potassium [periplasm]
   Rhea 29463, 29464; MetaNetX MNXR100950

18. D-gluconate transport via diffusion (extracellular to periplasm)
   D-Gluconate [extracellular] <-> D-Gluconate [periplasm]
   MetaNetX MNXR100210

19. L-glutamine transport via diffusion (extracellular to periplasm)
   L-Glutamine [extracellular] <-> L-Glutamine [periplasm]
   MetaNetX MNXR100259

20. Oxygen transport via diffusion (extracellular to periplasm)
   O2 [extracellular] <-> O2 [periplasm]
   MetaNetX MNXR102090

21. L-aspartate transport via diffusion (extracellular to periplasm)
   L-Aspartate [extracellular] <-> L-Aspartate [periplasm]
   MetaNetX MNXR96107

22. L-phenylalanine transport via diffusion (extracellular to periplasm)
   L-Phenylalanine [extracellular] <-> L-Phenylalanine [periplasm]
   Rhea 27952, 27951; MetaNetX MNXR102637

23. Phosphate transport via diffusion (extracellular to periplasm)
   Phosphate [extracellular] <-> Phosphate [periplasm]
   Rhea 32824, 32826; MetaNetX MNXR102871

24. L-lysine transport via diffusion (extracellular to periplasm)
   L-Lysine [extracellular] <-> L-Lysine [periplasm]
   MetaNetX MNXR101269

25. D-fructose transport via diffusion (extracellular to periplasm)
   D-Fructose [extracellular] <-> D-Fructose [periplasm]
   MetaNetX MNXR99663

26. Fumarate transport via diffusion (extracellular to periplasm)
   Fumarate [extracellular] <-> Fumarate [periplasm]
   MetaNetX MNXR99715

27. Iron (II) transport via diffusion (extracellular to periplasm)
   Fe2+ [extracellular] <-> Fe2+ [periplasm]
   Genes: G_CUJ64550__46__1 [CUJ64550.1] or G_CUI58567__46__1 [CUI58567.1]
   Rhea 28488, 28487; MetaNetX MNXR99505

28. Nitrite transport via diffusion (extracellular to periplasm)
   Nitrite [extracellular] <-> Nitrite [periplasm]
   Genes: G_CUI74828__46__1 [CUI74828.1] or G_CUI74844__46__1 [CUI74844.1]
   Rhea 28983, 28986; MetaNetX MNXR101912

29. Pantothenate transport via diffusion (extracellular to periplasm)
   (R)-Pantothenate [extracellular] <-> (R)-Pantothenate [periplasm]
   Rhea 34978, 34975; MetaNetX MNXR103051

30. Urea transport via diffusion (extracellular to periplasm)
   Urea [extracellular] <-> Urea [periplasm]
   Rhea 32802, 32799; MetaNetX MNXR105156

31. L-valine transport via diffusion (extracellular to periplasm)
   L-Valine [extracellular] <-> L-Valine [periplasm]
   Rhea 29706, 29703; MetaNetX MNXR105190

32. Phosphonate transport via diffusion (extracellular to periplasm)
   Phosphonate [extracellular] <-> Phosphonate [periplasm]
   Genes: G_CUJ06766__46__1 [CUJ06766.1]
   MetaNetX MNXR103151

33. L-serine transport via diffusion (extracellular to periplasm)
   L-Serine [extracellular] <-> L-Serine [periplasm]
   Rhea 35033, 35034; MetaNetX MNXR104354

34. Nitric oxide transport via diffusion (extracellular to periplasm)
   Nitric oxide [extracellular] <-> Nitric oxide [periplasm]
   MetaNetX MNXR101998

35. Nitrious oxide transport via diffusion (extracellular to periplasm)
   Nitrous oxide [extracellular] <-> Nitrous oxide [periplasm]
   MetaNetX MNXR101797

36. Phenethylamine transport via diffusion (extracellular to periplasm)
   Phenethylamine [extracellular] <-> Phenethylamine [periplasm]
   Rhea 29745, 29744; MetaNetX MNXR102462

37. Sulfite transport via diffusion (extracellular to periplasm)
   Sulfite [extracellular] <-> Sulfite [periplasm]
   Genes: G_CUI49243__46__1 [CUI49243.1]
   MetaNetX MNXR104460

38. Sulfate transport via diffusion (extracellular to periplasm)
   Sulfate [extracellular] <-> Sulfate [periplasm]
   Rhea 34983, 34984; MetaNetX MNXR104469

39. Succinate transport via diffusion (extracellular to periplasm)
   Succinate [extracellular] <-> Succinate [periplasm]
   MetaNetX MNXR104619

40. Citrate transport via diffusion (extracellular to periplasm)
   Citrate [extracellular] <-> Citrate [periplasm]
   Genes: G_CUI63263__46__1 [CUI63263.1]
   Rhea 33184, 33186; MetaNetX MNXR96756

41. L-methionine transport via diffusion (extracellular to periplasm)
   L-Methionine [extracellular] <-> L-Methionine [periplasm]
   MetaNetX MNXR101493

42. Molybdate transport via diffusion (extracellular to periplasm)
   Molybdate [extracellular] <-> Molybdate [periplasm]
   Genes: G_CUI46105__46__1 [CUI46105.1]
   Rhea 34909, 34907; MetaNetX MNXR101690

43. Nickel transport via diffusion (extracellular to periplasm)
   Nickel [extracellular] <-> Nickel [periplasm]
   Rhea 29833, 29831; MetaNetX MNXR101958

44. Nicotinic acid transport via diffusion (extracellular to periplasm)
   Nicotinate [extracellular] <-> Nicotinate [periplasm]
   MetaNetX MNXR101808

45. Ammonia transport via diffusion (extracellular to periplasm)
   Ammonium [extracellular] <-> Ammonium [periplasm]
   Rhea 28749, 28748; MetaNetX MNXR101950

46. Hydrogen peroxide transport via diffusion (external)
   Hydrogen peroxide [extracellular] <-> Hydrogen peroxide [periplasm]
   MetaNetX MNXR98640

47. Adenine transport via diffusion (extracellular to periplasm)
   Adenine [extracellular] <-> Adenine [periplasm]
   Genes: G_CUI42979__46__1 [CUI42979.1]
   MetaNetX MNXR95445

48. L-alanine transport via diffusion (extracellular to periplasm)
   L-Alanine [extracellular] <-> L-Alanine [periplasm]
   MetaNetX MNXR95706

49. L-arabinose transport via diffusion (extracellular to periplasm)
   L-Arabinose [extracellular] <-> L-Arabinose [periplasm]
   Genes: G_CUI57988__46__1 [CUI57988.1]
   MetaNetX MNXR95913

50. L-ascorbate transport via diffusion (extracellular to periplasm)
   L-Ascorbate [extracellular] <-> L-Ascorbate [periplasm]
   MetaNetX MNXR138070

51. Butyrate transport via diffusion (extracellular to periplasm)
   Butyrate (n-C4:0) [extracellular] <-> Butyrate (n-C4:0) [periplasm]
   MetaNetX MNXR96352

52. Iron (III) transport via diffusion (extracellular to periplasm)
   Iron (Fe3+) [extracellular] <-> Iron (Fe3+) [periplasm]
   Rhea 34973, 34972; MetaNetX MNXR99522

53. Magnesium (Mg+2) transport via diffusion (extracellular to periplasm)
   Magnesium [extracellular] <-> Magnesium [periplasm]
   Genes: G_CUJ30448__46__1 [CUJ30448.1]
   Rhea 29827, 29828; MetaNetX MNXR101507

54. Zinc (Zn+2) transport via diffusion (extracellular to periplasm)
   Zinc [extracellular] <-> Zinc [periplasm]
   Rhea 29353, 29351; MetaNetX MNXR105280

55. Cadmium (Cd+2) transport via diffusion (extracellular to periplasm)
   Cadmium [extracellular] <-> Cadmium [periplasm]
   Genes: G_CUI36188__46__1 [CUI36188.1]
   Rhea 28709, 28708; MetaNetX MNXR96499

56. CO2 transport via diffusion (extracellular to periplasm)
   CO2 [extracellular] <-> CO2 [periplasm]
   MetaNetX MNXR96810

57. Cobalt (Co+2) transport via diffusion (extracellular to periplasm)
   Co2+ [extracellular] <-> Co2+ [periplasm]
   Rhea 28579, 28580; MetaNetX MNXR96821

58. Cytosine transport via diffusion (extracellular to periplasm)
   Cytosine [extracellular] <-> Cytosine [periplasm]
   MetaNetX MNXR96928

59. Xanthosine transport via diffusion (extracellular to periplasm)
   Xanthosine [extracellular] <-> Xanthosine [periplasm]
   Genes: G_CUJ62748__46__1 [CUJ62748.1]
   MetaNetX MNXR105247

60. L-cysteine transport via diffusion (extracellular to periplasm)
   L-Cysteine [extracellular] <-> L-Cysteine [periplasm]
   Rhea 29655, 29656; MetaNetX MNXR97029

61. H2s transport via diffusion (extracellular to periplasm)
   Hydrogen sulfide [extracellular] <-> Hydrogen sulfide [periplasm]
   MetaNetX MNXR100494

62. CMP transport via diffusion (extracellular to periplasm)
   CMP [extracellular] <-> CMP [periplasm]
   Genes: G_CUI45683__46__1 [CUI45683.1] or G_CUI75275__46__1 [CUI75275.1] or G_CUI47845__46__1 [CUI47845.1] or G_CUJ46616__46__1 [CUJ46616.1]
   MetaNetX MNXR96806

63. Copper (Cu+2) transport via diffusion (extracellular to periplasm)
   Copper [extracellular] <-> Copper [periplasm]
   Rhea 28705, 28706; MetaNetX MNXR96951

64. Chloride (Cl-1) transport via diffusion (extracellular to periplasm)
   Chloride [extracellular] <-> Chloride [periplasm]
   Rhea 29823, 29824; MetaNetX MNXR96797

65. Manganese (Mn+2) transport via diffusion (extracellular to periplasm)
   Manganese [extracellular] <-> Manganese [periplasm]
   Rhea 28702, 28699; MetaNetX MNXR101670

66. O-Acetyl-L-serine transport via diffusion (extracellular to periplasm)
   O-Acetyl-L-serine [extracellular] <-> O-Acetyl-L-serine [periplasm]
   Genes: G_CUI58758__46__1 [CUI58758.1] or G_CUJ27355__46__1 [CUJ27355.1]
   Rhea 29659, 29660; MetaNetX MNXR95416

67. Malate transport via diffusion (extracellular to periplasm)
   L-Malate [extracellular] <-> L-Malate [periplasm]
   MetaNetX MNXR101367

68. Thiamine transport via diffusion (extracellular to periplasm)
   Thiamin [extracellular] <-> Thiamin [periplasm]
   MetaNetX MNXR131128

69. L-proline transport via diffusion (extracellular to periplasm)
   L-Proline [extracellular] <-> L-Proline [periplasm]
   MetaNetX MNXR103213

70. L-asparagine transport via diffusion (extracellular to periplasm)
   L-Asparagine [extracellular] <-> L-Asparagine [periplasm]
   MetaNetX MNXR96069

71. Calcium (Ca+2) transport via diffusion (extracellular to periplasm), EC 3.6.3.8
   Calcium [extracellular] <-> Calcium [periplasm]
   Rhea 29671, 29674; MetaNetX MNXR96436

72. D-Malate transport via diffusion (extracellular to periplasm)
   D-Malate [extracellular] <-> D-Malate [periplasm]
   MetaNetX MNXR101341

73. Methanol transport via diffusion (extracellular to periplasm)
   Methanol [extracellular] <-> Methanol [periplasm]
   Rhea 34873, 34872; MetaNetX MNXR101464

74. Biotin transport via diffusion (extracellular to periplasm)
   Biotin [extracellular] <-> Biotin [periplasm]
   Genes: G_CUJ65963__46__1 [CUJ65963.1]
   Rhea 28459, 28461; MetaNetX MNXR96333

75. Pyridoxal transport via diffusion (extracellular)
   Pyridoxal [extracellular] <-> Pyridoxal [periplasm]
   Rhea 28462, 28465; MetaNetX MNXR103370

76. Quinate transport via diffusion (extracellular to periplasm)
   Quinate [extracellular] <-> Quinate [periplasm]
   Genes: G_CUI29331__46__1 [CUI29331.1]
   Rhea 35197, 35195; MetaNetX MNXR103397

77. Nitrate transport via diffusion (extracellular to periplasm)
   Nitrate [extracellular] <-> Nitrate [periplasm]
   Rhea 34924, 34926; MetaNetX MNXR101992

78. Allantoin transport via diffusion (extracellular to periplasm)
   Allantoin [extracellular] <-> Allantoin [periplasm]
   MetaNetX MNXR95771

79. Ornithine transport via diffusion (extracellular to periplasm)
   Ornithine [extracellular] <-> Ornithine [periplasm]
   MetaNetX MNXR102223

80. (S)-Propane-1,2-diol transport via diffusion (extracellular to periplasm)
   (S)-Propane-1,2-diol [extracellular] <-> (S)-Propane-1,2-diol [periplasm]
   MetaNetX MNXR94684

81. Alpha-ketoglutarate transport via diffusion (extracellular to periplasm)
   2-Oxoglutarate [extracellular] <-> 2-Oxoglutarate [periplasm]
   MetaNetX MNXR95663

82. Propionate transport via diffusion
   Propionate (n-C3:0) [extracellular] <-> Propionate (n-C3:0) [periplasm]
   MetaNetX MNXR103094

83. L-threonine transport via diffusion (extracellular to periplasm)
   L-Threonine [extracellular] <-> L-Threonine [periplasm]
   Rhea 35022, 35020; MetaNetX MNXR104852

84. Acetoacetate transport via diffusion (extracellular to periplasm)
   Acetoacetate [extracellular] <-> Acetoacetate [periplasm]
   Rhea 29753, 29752; MetaNetX MNXR95208

85. Pyruvate transport via diffusion (extracellular to periplasm)
   Pyruvate [extracellular] <-> Pyruvate [periplasm]
   MetaNetX MNXR103384

86. L-galactonate transport via diffusion (extracellular to periplasm)
   L-Galactonate [extracellular] <-> L-Galactonate [periplasm]
   Genes: G_CUJ63037__46__1 [CUJ63037.1]
   MetaNetX MNXR99959

87. Superoxide anion transport via diffusion (extracellular to periplasm)
   Superoxide anion [extracellular] <-> Superoxide anion [periplasm]
   Genes: G_CUI44512__46__1 [CUI44512.1]
   MetaNetX MNXR102089

88. Tungstate transport via diffusion (extracellular to periplasm)
   Tungstate [extracellular] <-> Tungstate [periplasm]
   Genes: G_CUJ55006__46__1 [CUJ55006.1]
   Rhea 32842, 32841; MetaNetX MNXR104979

89. D-tartrate transport via diffusion (extracellular to periplasm)
   D-tartrate [extracellular] <-> D-tartrate [periplasm]
   Genes: G_CUI43713__46__1 [CUI43713.1]
   Rhea 35199, 35200; MetaNetX MNXR104722

90. Tetracycline transport via diffusion (extracellular to periplasm)
   Tetracycline [extracellular] <-> Tetracycline [periplasm]
   Genes: G_CUI40787__46__1 [CUI40787.1]
   Rhea 35242, 35240; MetaNetX MNXR104976

91. D-methionine transport via diffusion (extracellular to periplasm)
   D-Methionine [extracellular] <-> D-Methionine [periplasm]
   Genes: G_CUJ16922__46__1 [CUJ16922.1] or G_CUJ67717__46__1 [CUJ67717.1]
   Rhea 34913, 34912; MetaNetX MNXR101473

92. Sodium transport via diffusion (extracellular to periplasm)
   Sodium [extracellular] <-> Sodium [periplasm]
   Genes: G_CUI45334__46__1 [CUI45334.1]
   Rhea 34963, 34966; MetaNetX MNXR101804

Genes: G_CUJ21455__46__1, G_CUI60638__46__1, G_CUI53995__46__1, G_CUI36917__46__1, G_CUJ42022__46__1, G_CUJ61216__46__1, G_CUI61554__46__1, G_CUJ56292__46__1, G_CUJ56345__46__1, G_CUJ64550__46__1, G_CUI58567__46__1, G_CUI74828__46__1, G_CUI74844__46__1, G_CUJ06766__46__1, G_CUI49243__46__1, G_CUI63263__46__1, G_CUI46105__46__1, G_CUI42979__46__1, G_CUI57988__46__1, G_CUJ30448__46__1, G_CUI36188__46__1, G_CUJ62748__46__1, G_CUI45683__46__1, G_CUI75275__46__1, G_CUI47845__46__1, G_CUJ46616__46__1, G_CUI58758__46__1, G_CUJ27355__46__1, G_CUJ65963__46__1, G_CUI29331__46__1, G_CUJ63037__46__1, G_CUI44512__46__1, G_CUJ55006__46__1, G_CUI43713__46__1, G_CUI40787__46__1, G_CUJ16922__46__1, G_CUJ67717__46__1, G_CUI45334__46__1

Subsystem: Transport, Outer Membrane Porin